One subsystem of 272563.120 (emmamglass/PATHGENN), a genome-scale metabolic model of Clostridioides difficile 630: 11 reactions and 5 genes.
The model file names no subsystems; reactions are grouped by the subsystem or pathway that their identifiers have in BiGG, VMH, KEGG or MetaCyc, so a group may be only a fragment of its pathway.
Identifiers like cdf:CD630_11820 are KEGG genes, often of other species, which seem to stand in for this genome's matching genes.

- 3-Oxostearoyl-CoA + NADPH + H+ ⇌ 3-Hydroxystearoyl-CoA + NADP in the cytosol. rxn07573 (EC 1.1.1.-), encoded by cdf:CD630_11820 or cdf:CD630_25770 or dwd:DSCW_59070 or bhy:BHWA1_00910.
- (5Z,8Z,11Z,14Z,17Z)-Icosapentaenoyl-CoA + H2O → Eicosapentaenoic acid + CoA + H+ in the cytosol. rxn11714 (EC 3.1.2.2), encoded by rst:ATY39_10555.
- 8,11,14-Icosatrienoyl-CoA + H2O → 8,11,14-Icosatrienoate + CoA + H+ in the cytosol. rxn11717 (EC 3.1.2.2), encoded by rst:ATY39_10555.
- Icosanoyl-CoA + H2O → Arachidic acid + CoA + H+ in the cytosol. Arachidoyl-Coa Hydrolase (EC 3.1.2.2), encoded by rst:ATY39_10555.
- Oleoyl-CoA + H2O → Oleate + CoA + H+ in the cytosol. Oleoyl-CoA hydrolase (EC 3.1.2.-, 3.1.2.2), encoded by rst:ATY39_10555.
- alpha-Linolenoyl-CoA + H2O → Linolenate + CoA + H+ in the cytosol. rxn11713 (EC 3.1.2.2), encoded by rst:ATY39_10555.
- strcoa + H2O → ocdca + CoA + H+ in the cytosol. Stearoyl-CoA hydrolase (EC 3.1.2.2), encoded by rst:ATY39_10555.
- (4Z,7Z,10Z,13Z,16Z,19Z)-Docosahexaenoyl-CoA + H2O → Docosahexaenoic acid + CoA + H+ in the cytosol. rxn11715 (EC 3.1.2.2), encoded by rst:ATY39_10555.
- Linoleoyl-CoA + H2O → Linoleate + CoA + H+ in the cytosol. LINOLEOYL-RXN (EC 3.1.2.-, 3.1.2.2), encoded by rst:ATY39_10555.
- gamma-Linolenoyl-CoA + H2O → Gamolenic acid + CoA + H+ in the cytosol. rxn11716 (EC 3.1.2.2), encoded by rst:ATY39_10555.
- Arachidonyl-CoA + H2O → Arachidonate + CoA + H+ in the cytosol. R08183 (EC 3.1.2.2), encoded by rst:ATY39_10555.

Genes: cdf:CD630_11820, cdf:CD630_25770, dwd:DSCW_59070, bhy:BHWA1_00910, rst:ATY39_10555

Subsystem: Biosynthesis of unsaturated fatty acids